One subsystem of SRR9222102.asm1 (Gibbons-Lab/2021_microbiome_course_data), a genome-scale metabolic model of an organism or community that the file does not name: 10 reactions and 7 genes.
The model file names no subsystems; reactions are grouped by the subsystem or pathway that their identifiers have in BiGG, VMH, KEGG or MetaCyc, so a group may be only a fragment of its pathway.

- H2O + Two linked disacharide pentapeptide and tripeptide murein units (uncrosslinked, middle of chain) -> D-Alanine + Two linked disacharide tetrapeptide and tripeptide murein units (uncrosslinked, middle of chain) in the periplasm. Murein D,D-carboxypeptidase (murein5p3p) (periplasm) (EC 3.4.16.4), encoded by k141_72_189 or k141_72_303.
- 2 Undecaprenyl-diphospho-N-acetylmuramoyl-(N-acetylglucosamine)-L-ala-D-glu-meso-2,6-diaminopimeloyl-D-ala-D-ala [cytosol] -> 2 H+ [cytosol] + Two linked disacharide pentapeptide murein units (uncrosslinked, middle of chain) [periplasm] + 2 Undecaprenyl diphosphate [cytosol]. Murein polymerizing transglycosylase, encoded by k141_12_107 or k141_3_3 or k141_47_29 or k141_60_2 or k141_72_266 or (k141_47_29 and k141_60_2) or (k141_47_29 and k141_72_266).
- Two linked disacharide pentapeptide murein units (uncrosslinked, middle of chain) -> D-Alanine + Two disacharide linked murein units, pentapeptide crosslinked tetrapeptide (A2pm->D-ala) (middle of chain) in the periplasm. Murein crosslinking transpeptidase 1A:(A2pm->D-ala) (periplasm), encoded by k141_12_107 or k141_3_3 or k141_72_266.
- H2O + Two disacharide linked murein units, pentapeptide crosslinked tetrapeptide (A2pm->D-ala) (middle of chain) -> D-Alanine + Two disacharide linked murein units, tetrapeptide corsslinked tetrapeptide (A2pm->D-ala) (middle of chain) in the periplasm. Murein D,D-carboxypeptidase (murein5px4p) (periplasm) (EC 3.4.16.4), encoded by k141_72_189 or k141_72_303.
- Two linked disacharide pentapeptide murein units (uncrosslinked, middle of chain) -> D-Alanyl-D-alanine + Two disacharide linked murein units, pentapeptide corsslinked tripeptide (A2pm->A2pm) (middle of chain) in the periplasm. Murein crosslinking transpeptidase 1B:(A2pm->A2pm) (periplasm), encoded by k141_3_3 or k141_72_266.
- H2O + Two linked disacharide pentapeptide murein units (uncrosslinked, middle of chain) -> D-Alanine + Two linked disacharide pentapeptide and tetrapeptide murein units (uncrosslinked, middle of chain) in the periplasm. Murein D,D-carboxypeptidase (murein5p5p) (periplasm) (EC 3.4.16.4), encoded by k141_72_189 or k141_72_303.
- H2O + Two linked disacharide pentapeptide and tetrapeptide murein units (uncrosslinked, middle of chain) -> D-Alanine + Two linked disacharide tetrapeptide murein units (uncrosslinked, middle of chain) in the periplasm. Murein D,D-carboxypeptidase (murein5p4p) (periplasm) (EC 3.4.16.4), encoded by k141_72_189 or k141_72_303.
- Two linked disacharide pentapeptide murein units (uncrosslinked, middle of chain) [periplasm] + Undecaprenyl-diphospho-N-acetylmuramoyl-(N-acetylglucosamine)-L-ala-D-glu-meso-2,6-diaminopimeloyl-D-ala-D-ala [cytosol] -> H+ [cytosol] + Three linked disacharide pentapeptide murein units (uncrosslinked, middle of chain) [periplasm] + Undecaprenyl diphosphate [cytosol]. Murein polymerizing transglycosylase 2 (three linked units), encoded by k141_3_3 or k141_47_29 or k141_72_266 or (k141_47_29 and k141_60_2) or (k141_47_29 and k141_72_266).
- Three linked disacharide pentapeptide murein units (uncrosslinked, middle of chain) -> 2 D-Alanine + Three disacharide linked murein units (pentapeptide crosslinked tetrapeptide (A2pm->D-ala) tetrapeptide corsslinked tetrapeptide (A2pm->D-ala)) (middle of chain) in the periplasm. Murein crosslinking transpeptidase 1A:(A2pm->D-ala) (periplasm), encoded by k141_12_107 or k141_3_3 or k141_72_266.
- H2O + Three disacharide linked murein units (pentapeptide crosslinked tetrapeptide (A2pm->D-ala) tetrapeptide corsslinked tetrapeptide (A2pm->D-ala)) (middle of chain) -> D-Alanine + Three disacharide linked murein units (tetrapeptide crosslinked tetrapeptide (A2pm->D-ala) & tetrapeptide corsslinked tetrapeptide (A2pm->D-ala)) (middle of chain) in the periplasm. Murein D,D-carboxypeptidase (murein5px4px4p) (periplasm) (EC 3.4.16.4), encoded by k141_72_189 or k141_72_303.

Subsystem: Murein Biosynthesis